One subsystem of filtered-Reactions.tbl (DriesClose/Validation-PaRMMoSaHN), a genome-scale metabolic model of an organism or community that the file does not name: 10 reactions and 4 genes.

- NADP + 5-10-Methylenetetrahydrofolate <=> NADPH + 5-10-Methenyltetrahydrofolate in the cytosol. 5,10-methylenetetrahydrofolate:NADP+ oxidoreductase (EC 1.5.1.5), encoded by BPNJPA_09025.
- H2O + 5-10-Methenyltetrahydrofolate <=> H+ + 10-Formyltetrahydrofolate in the cytosol. 5,10-Methenyltetrahydrofolate 5-hydrolase(decyclizing) (EC 3.5.4.9), encoded by BPNJPA_09025.
- NAD + Tetrahydrofolate <=> H+ + NADH + Dihydrofolate in the cytosol. 5,6,7,8-Tetrahydrofolate:NAD+ oxidoreductase (EC 1.5.1.3, 1.5.1.4), encoded by BPNJPA_03060 or BPNJPA_06420.
- NADP + Tetrahydrofolate <=> H+ + NADPH + Dihydrofolate in the cytosol. 5,6,7,8-Tetrahydrofolate:NADP+ oxidoreductase (EC 1.5.1.3, 1.5.1.4), encoded by BPNJPA_03060 or BPNJPA_06420.
- NAD + Dihydrofolate <=> H+ + NADH + Folate in the cytosol. Dihydrofolate:NAD+ oxidoreductase (EC 1.5.1.3, 1.5.1.4), encoded by BPNJPA_03060 or BPNJPA_06420.
- H+ + NADPH + Folate => NADP + Dihydrofolate in the cytosol. Dihydrofolate:NADP+ oxidoreductase (EC 1.5.1.3, 1.5.1.4), encoded by BPNJPA_03060 or BPNJPA_06420.
- 2 H+ + 2 NADPH + Folate => 2 NADP + Tetrahydrofolate in the cytosol. 5,6,7,8-tetrahydrofolate:NADP+ oxidoreductase (EC 1.5.1.3, 1.5.1.4), encoded by BPNJPA_03060 or BPNJPA_06420.
- H2O + Glycine + 5-10-Methylenetetrahydrofolate <=> L-Serine + Tetrahydrofolate in the cytosol. 5,10-Methylenetetrahydrofolate:glycine hydroxymethyltransferase (EC 2.1.2.1), encoded by BPNJPA_09580.
- L-Serine + H4MPT => H2O + Glycine + 5,10-Methylenetetrahydromethanopterin in the cytosol. 5,10-methylenetetrahydromethanopterin:glycine hydroxymethyltransferase (EC 2.1.2.1), encoded by BPNJPA_09580.
- 2 H+ + 2 NADH + Folate => 2 NAD + Tetrahydrofolate in the cytosol. 5,6,7,8-Tetrahydrofolate:NAD+ oxidoreductase (EC 1.5.1.3, 1.5.1.4), encoded by BPNJPA_03060 or BPNJPA_06420.

Subsystem: N10-formyl-tetrahydrofolate biosynthesis